# Biosynthesis of secondary metabolites - Shinella zoogloeoides (part 2 of 3)
KEGG pathway szo01110
Organism: Shinella zoogloeoides (Prokaryotes > Bacteria > Alphaproteobacteria > Shinella)
Derived from the reference map by orthology, which does not show that the pathway is active here.

Ubiquinone biosynthesis, O2-independent, prokaryotes, chorismate (+ polyprenyl-PP) => ubiquinol (module M00989, partly present):
(6) 2-Polyprenyl-6-methoxyphenol <=> 2-Methoxy-6-all-trans-polyprenyl-1,4-benzoquinol. 2-Polyprenyl-6-methoxyphenol + Prephenate + Acceptor <=> 2-Methoxy-6-all-trans-polyprenyl-1,4-benzoquinol + Phenylpyruvate + CO2 + Reduced acceptor (R13440, EC 1.97.1.15). Catalysed by 2-(all-trans-polyprenyl)phenol 6-hydroxylase (prephenate) UbiU: K8M09_21575; 2-(all-trans-polyprenyl)phenol 6-hydroxylase (prephenate) UbiV: K8M09_21580.
(7) 2-Methoxy-6-all-trans-polyprenyl-1,4-benzoquinol <=> 5-Methoxy-2-methyl-3-(all-trans-polyprenyl)benzene-1,4-diol. S-Adenosyl-L-methionine + 2-Methoxy-6-all-trans-polyprenyl-1,4-benzoquinol <=> S-Adenosyl-L-homocysteine + 5-Methoxy-2-methyl-3-(all-trans-polyprenyl)benzene-1,4-diol (R09737, EC 2.1.1.201). Catalysed by demethylmenaquinone methyltransferase / 2-methoxy-6-polyprenyl-1,4-benzoquinol methylase: ubiE (K8M09_19615).
(8) 5-Methoxy-2-methyl-3-(all-trans-polyprenyl)benzene-1,4-diol <=> 3-Demethylubiquinol. 5-Methoxy-2-methyl-3-(all-trans-polyprenyl)benzene-1,4-diol + Prephenate + Acceptor <=> 3-Demethylubiquinol + Phenylpyruvate + CO2 + Reduced acceptor (R13441, EC 1.97.1.15). Catalysed by 2-(all-trans-polyprenyl)phenol 6-hydroxylase (prephenate) UbiU: K8M09_21575; 2-(all-trans-polyprenyl)phenol 6-hydroxylase (prephenate) UbiV: K8M09_21580.
(9) 3-Demethylubiquinol <=> Ubiquinol. S-Adenosyl-L-methionine + 3-Demethylubiquinol <=> S-Adenosyl-L-homocysteine + Ubiquinol (R12657, EC 2.1.1.64). Catalysed by 2-polyprenyl-6-hydroxyphenyl methylase / 3-demethylubiquinone-9 3-methyltransferase: ubiG.

Ornithine-ammonia cycle (module M00978, partly present):
(1) Ammonia <=> L-Glutamine. ATP + L-Glutamate + Ammonia <=> ADP + Orthophosphate + L-Glutamine (R00253, EC 6.3.1.2). Catalysed by glutamine synthetase: K8M09_02140, K8M09_04800, glnA (K8M09_08015), K8M09_10000, K8M09_10680, K8M09_16595, K8M09_21520.
(2) L-Glutamine <=> Carbamoyl phosphate. 2 ATP + L-Glutamine + HCO3- + H2O <=> 2 ADP + Orthophosphate + L-Glutamate + Carbamoyl phosphate (R00575, EC 6.3.5.5). Catalysed by carbamoyl-phosphate synthase large subunit: carB (K8M09_11360); carbamoyl-phosphate synthase small subunit: carA (K8M09_11310).
(3) Carbamoyl phosphate <=> L-Citrulline. Carbamoyl phosphate + L-Ornithine <=> Orthophosphate + L-Citrulline (R01398, EC 2.1.3.3). Catalysed by ornithine carbamoyltransferase: argF (K8M09_00830), argF (K8M09_02685).
(4) L-Citrulline <=> N-(L-Arginino)succinate. ATP + L-Citrulline + L-Aspartate <=> AMP + Diphosphate + N-(L-Arginino)succinate (R01954, EC 6.3.4.5). Catalysed by argininosuccinate synthase: K8M09_16060.
(5) N-(L-Arginino)succinate <=> L-Arginine. N-(L-Arginino)succinate <=> Fumarate + L-Arginine (R01086, EC 4.3.2.1). Catalysed by argininosuccinate lyase: argH (K8M09_15430).
(6) L-Arginine <=> CO2 + Ammonia. Reaction R13308. No gene is listed for this step.

Pantothenate biosynthesis, valine/L-aspartate => pantothenate (module M00119, partly present):
(1) L-Valine <=> 3-Methyl-2-oxobutanoic acid. Reaction R01214 (K8M09_04315), as in step 5 of module M00019.
(2) 3-Methyl-2-oxobutanoic acid <=> 2-Dehydropantoate. 5,10-Methylenetetrahydrofolate + 3-Methyl-2-oxobutanoic acid + H2O <=> Tetrahydrofolate + 2-Dehydropantoate (R01226, EC 2.1.2.11). Catalysed by 3-methyl-2-oxobutanoate hydroxymethyltransferase: panB (K8M09_10395).
(3) 2-Dehydropantoate <=> (R)-Pantoate. Reaction R02472. No gene is listed for this step.
(4) New starting compound: L-Aspartate <=> beta-Alanine. Reaction R00489. No gene is listed for this step.
(5) (R)-Pantoate + beta-Alanine <=> Pantothenate. ATP + (R)-Pantoate + beta-Alanine <=> AMP + Diphosphate + Pantothenate (R02473, EC 6.3.2.1). Catalysed by pantoate--beta-alanine ligase: panC (K8M09_10400).

Trehalose biosynthesis, D-glucose-1P => trehalose (module M00565, partly present):
(1) D-Glucose 1-phosphate <=> ADP-glucose. ATP + D-Glucose 1-phosphate <=> Diphosphate + ADP-glucose (R00948, EC 2.7.7.27). Catalysed by glucose-1-phosphate adenylyltransferase: glgC (K8M09_13910).
(2) ADP-glucose <=> Amylose. ADP-glucose + Amylose <=> ADP + Amylose (R02421, EC 2.4.1.21). Catalysed by starch synthase: glgA (K8M09_13915).
(3) Amylose <=> Starch (R02110, EC 2.4.1.18). Catalysed by 1,4-alpha-glucan branching enzyme: glgB (K8M09_13905).
(4) Starch <=> Maltodextrin. Reaction R11261. No gene is listed for this step.
(5) Maltodextrin <=> 1-alpha-D-[(1->4)-alpha-D-Glucosyl](n-1)-alpha-D-glucopyranoside. Reaction R01824. No gene is listed for this step.
(6) 1-alpha-D-[(1->4)-alpha-D-Glucosyl](n-1)-alpha-D-glucopyranoside <=> alpha,alpha-Trehalose. Reaction R11256. No gene is listed for this step.

C10-C20 isoprenoid biosynthesis, bacteria (module M00364, partly present):
(1) Dimethylallyl diphosphate + Isopentenyl diphosphate <=> Geranyl diphosphate. Dimethylallyl diphosphate + Isopentenyl diphosphate <=> Diphosphate + Geranyl diphosphate (R01658, EC 2.5.1.1). Catalysed by farnesyl diphosphate synthase: K8M09_16145.
(2) Geranyl diphosphate + Isopentenyl diphosphate <=> trans,trans-Farnesyl diphosphate. Geranyl diphosphate + Isopentenyl diphosphate <=> Diphosphate + trans,trans-Farnesyl diphosphate (R02003, EC 2.5.1.10). Catalysed by farnesyl diphosphate synthase: K8M09_16145.
(3) trans,trans-Farnesyl diphosphate + Isopentenyl diphosphate <=> Geranylgeranyl diphosphate. Reaction R02061. No gene is listed for this step.

Further reactions:
Geranylgeranyl diphosphate <=> Prephytoene diphosphate. 2 Geranylgeranyl diphosphate <=> Diphosphate + Prephytoene diphosphate (R02065, EC 2.5.1.32). Catalysed by 15-cis-phytoene synthase: K8M09_07180.
Prephytoene diphosphate <=> 15-cis-Phytoene. Prephytoene diphosphate <=> Diphosphate + 15-cis-Phytoene (R04218, EC 2.5.1.32). Catalysed by 15-cis-phytoene synthase: K8M09_07180.
Acetyl-CoA <=> Acetoacetyl-CoA. 2 Acetyl-CoA <=> CoA + Acetoacetyl-CoA (R00238, EC 2.3.1.9). Catalysed by acetyl-CoA C-acetyltransferase: K8M09_01105, K8M09_03645, K8M09_07280, K8M09_16115, K8M09_20650.
trans-Anhydromevalonate 5-phosphate <=> Isopentenyl phosphate. trans-Anhydromevalonate 5-phosphate <=> Isopentenyl phosphate + CO2 (R12895, EC 4.1.1.126). Catalysed by flavin prenyltransferase: K8M09_22180.
(5S,6S)-6-Amino-5-hydroxycyclohexa-1,3-diene-1-carboxylate <=> (1R,6S)-6-Amino-5-oxocyclohex-2-ene-1-carboxylate (R09707, EC 5.3.3.17). Catalysed by trans-2,3-dihydro-3-hydroxyanthranilate isomerase: K8M09_10010.
2-Phosphoglycolate <=> Glycolate. 2-Phosphoglycolate + H2O <=> Glycolate + Orthophosphate (R01334, EC 3.1.3.18). Catalysed by phosphoglycolate phosphatase: K8M09_03340, K8M09_08620, K8M09_09155.
Glycolate + Oxygen <=> Glyoxylate + Hydrogen peroxide (R00475, EC 1.1.3.15). Catalysed by glycolate dehydrogenase FAD-linked subunit: K8M09_03175; glycolate dehydrogenase FAD-binding subunit: K8M09_03180; glycolate dehydrogenase iron-sulfur subunit: glcF (K8M09_03185).
Glycine <=> L-Serine. 5,10-Methylenetetrahydrofolate + Glycine + H2O <=> Tetrahydrofolate + L-Serine (R00945, EC 2.1.2.1). Catalysed by glycine hydroxymethyltransferase: K8M09_05580.
Hydroxypyruvate <=> D-Glycerate. D-Glycerate + NAD+ <=> Hydroxypyruvate + NADH + H+ (R01388, EC 1.1.1.26, 1.1.1.81). Catalysed by glyoxylate reductase: K8M09_18360; glyoxylate/hydroxypyruvate reductase: K8M09_18475.
Hydroxypyruvate <=> D-Glycerate. D-Glycerate + NADP+ <=> Hydroxypyruvate + NADPH + H+ (R01392, EC 1.1.1.79, 1.1.1.81). Catalysed by glyoxylate/hydroxypyruvate reductase: K8M09_18475.
Glycine <=> Ammonia. Glycine + Tetrahydrofolate + NAD+ <=> 5,10-Methylenetetrahydrofolate + Ammonia + CO2 + NADH + H+ (R01221, EC 1.4.1.27). Catalysed by glycine cleavage system P protein (glycine dehydrogenase): gcvP (K8M09_08650); dihydrolipoyl dehydrogenase: lpdA (K8M09_07680), lpdA (K8M09_15835); glycine cleavage system T protein (aminomethyltransferase): gcvT (K8M09_08640), K8M09_20825; glycine cleavage system H protein: gcvH (K8M09_08645).
Demethylmenaquinol <=> Menaquinol. Demethylmenaquinol + S-Adenosyl-L-methionine <=> Menaquinol + S-Adenosyl-L-homocysteine (R09736, EC 2.1.1.163). Catalysed by demethylmenaquinone methyltransferase / 2-methoxy-6-polyprenyl-1,4-benzoquinol methylase: ubiE.
2-Polyprenyl-6-methoxyphenol <=> 2-Methoxy-6-all-trans-polyprenyl-1,4-benzoquinol. 2-Polyprenyl-6-methoxyphenol + Oxygen <=> 2-Methoxy-6-all-trans-polyprenyl-1,4-benzoquinol + H2O (R12658, EC 1.14.13.-). Catalysed by 2-octaprenyl-6-methoxyphenol hydroxylase: K8M09_07840, K8M09_16345.
D-Mannose 6-phosphate <=> D-Mannose 1-phosphate (R01818, EC 5.4.2.8). Catalysed by phosphomannomutase: K8M09_18705.
D-Mannose 1-phosphate <=> GDP-mannose. GTP + D-Mannose 1-phosphate <=> Diphosphate + GDP-mannose (R00885, EC 2.7.7.13). Catalysed by mannose-1-phosphate guanylyltransferase: K8M09_15765.
L-Galactose <=> L-Galactono-1,4-lactone. L-Galactose + NAD+ <=> L-Galactono-1,4-lactone + NADH + H+ (R07675, EC 1.1.1.122). Catalysed by D-threo-aldose 1-dehydrogenase: K8M09_17380.
Glycine <=> 5-Aminolevulinate. Succinyl-CoA + Glycine <=> 5-Aminolevulinate + CoA + CO2 (R00830, EC 2.3.1.37). Catalysed by 5-aminolevulinate synthase: hemA (K8M09_15220).
Anthraniloyl-CoA <=> 2-Methylquinolin-4-ol. Anthraniloyl-CoA + 2 Malonyl-CoA <=> 2-Methylquinolin-4-ol + 3 CO2 + 3 CoA (R12049, EC 2.3.1.-). Catalysed by acyl carrier protein: K8M09_00885, K8M09_05315.
Indoleglycerol phosphate <=> Indole. Indoleglycerol phosphate <=> Indole + D-Glyceraldehyde 3-phosphate (R02340, EC 4.2.1.20). Catalysed by tryptophan synthase alpha chain: trpA; tryptophan synthase beta chain: trpB.
L-Methionine <=> S-Adenosyl-L-methionine. Orthophosphate + Diphosphate + S-Adenosyl-L-methionine <=> ATP + L-Methionine + H2O (R00177, EC 2.5.1.6). Catalysed by S-adenosylmethionine synthetase: metK (K8M09_00210).
dTDP-glucose <=> dTDP-4-oxo-6-deoxy-D-glucose. dTDP-glucose <=> dTDP-4-oxo-6-deoxy-D-glucose + H2O (R06513, EC 4.2.1.46). Catalysed by dTDP-glucose 4,6-dehydratase: K8M09_03520.
L-Arogenate <=> L-Phenylalanine. L-Arogenate <=> L-Phenylalanine + H2O + CO2 (R00691, EC 4.2.1.51). Catalysed by prephenate dehydratase: K8M09_01515.
L-Glutamate + L-Cysteine => gamma-L-Glutamyl-L-cysteine. ATP + L-Glutamate + L-Cysteine <=> ADP + Orthophosphate + gamma-L-Glutamyl-L-cysteine (R00894, EC 6.3.2.2). Catalysed by glutamate---cysteine ligase: K8M09_03140.
trans,trans-Farnesyl diphosphate <=> di-trans,poly-cis-Undecaprenyl diphosphate. trans,trans-Farnesyl diphosphate + 8 Isopentenyl diphosphate <=> di-trans,poly-cis-Undecaprenyl diphosphate + 8 Diphosphate (R06447, EC 2.5.1.31). Catalysed by undecaprenyl diphosphate synthase: K8M09_08255.
trans,trans-Farnesyl diphosphate <=> all-trans-Octaprenyl diphosphate. trans,trans-Farnesyl diphosphate + 5 Isopentenyl diphosphate <=> all-trans-Octaprenyl diphosphate + 5 Diphosphate (R09248, EC 2.5.1.90). Catalysed by octaprenyl-diphosphate synthase: K8M09_03495.
Acyl-carrier protein + Malonyl-CoA <=> Malonyl-[acyl-carrier protein]. Malonyl-CoA + Acyl-carrier protein <=> CoA + Malonyl-[acyl-carrier protein] (R01626, EC 2.3.1.39). Catalysed by [acyl-carrier-protein] S-malonyltransferase: fabD (K8M09_05305).
Acetyl-CoA <=> Malonyl-CoA. ATP + Acetyl-CoA + HCO3- <=> ADP + Orthophosphate + Malonyl-CoA (R00742, EC 6.4.1.2). Catalysed by acetyl-CoA carboxylase, biotin carboxylase subunit: accC (K8M09_06525), K8M09_14985; acetyl-CoA carboxylase carboxyl transferase subunit alpha: K8M09_15280; acetyl-CoA carboxylase carboxyl transferase subunit beta: accD (K8M09_17450); acetyl-CoA carboxylase biotin carboxyl carrier protein: accB (K8M09_06530), K8M09_14990; acetyl-CoA/propionyl-CoA/long-chain acyl-CoA carboxylase, biotin carboxylase, biotin carboxyl carrier protein: K8M09_19780.
Acetaldehyde <=> Acetate. Acetaldehyde + NAD+ + H2O <=> Acetate + NADH + H+ (R00710, EC 1.2.1.3). Catalysed by aldehyde dehydrogenase (NAD+): K8M09_20110.
Acetate <=> Acetyl-CoA. ATP + Acetate + CoA <=> AMP + Diphosphate + Acetyl-CoA (R00235, EC 6.2.1.1). Catalysed by acetyl-CoA synthetase: K8M09_15685, acs (K8M09_17190).
cis-beta-D-Glucosyl-2-hydroxycinnamate <=> cis-2-Hydroxycinnamate. cis-beta-D-Glucosyl-2-hydroxycinnamate + H2O <=> cis-2-Hydroxycinnamate + D-Glucose (R04998, EC 3.2.1.21). Catalysed by beta-glucosidase: K8M09_14090.
Acetaldehyde <=> Acetate. Acetaldehyde + NADP+ + H2O <=> Acetate + NADPH + H+ (R00711, EC 1.2.1.-). Catalysed by aldehyde dehydrogenase: K8M09_22695.
Malonyl-CoA <=> Dodecanoyl-[acyl-carrier protein]. Malonyl-CoA + Acetyl-CoA <=> Dodecanoyl-[acyl-carrier protein] (R11671). Catalysed by 3-oxoacyl-[acyl-carrier protein] reductase: K8M09_04755, fabG (K8M09_05310), K8M09_09960, K8M09_14945, K8M09_14950, K8M09_15135, K8M09_23140; enoyl-[acyl-carrier protein] reductase I: fabI (K8M09_01635), fabI (K8M09_02775), fabI (K8M09_03705); [acyl-carrier-protein] S-malonyltransferase: fabD.
L-Aspartate <=> Oxaloacetate. L-Aspartate + 2-Oxoglutarate <=> Oxaloacetate + L-Glutamate (R00355, EC 2.6.1.1). Catalysed by aspartate aminotransferase: K8M09_11405, K8M09_16625.
Oxaloacetate <=> Phosphoenolpyruvate. ATP + Oxaloacetate <=> ADP + Phosphoenolpyruvate + CO2 (R00341, EC 4.1.1.49). Catalysed by phosphoenolpyruvate carboxykinase (ATP): K8M09_17520.
Phosphoenolpyruvate + Glycerone <=> Pyruvate + Glycerone phosphate (R01012, EC 2.7.1.121). Catalysed by phosphoenolpyruvate---glycerone phosphotransferase subunit DhaK: K8M09_13055, dhaK (K8M09_13065).
Pyruvate <=> Phosphoenolpyruvate. ATP + Pyruvate <=> ADP + Phosphoenolpyruvate (R00200, EC 2.7.1.40). Catalysed by pyruvate kinase: pyk (K8M09_13670).
Pyruvate <=> Acetyl-CoA. Pyruvate + CoA + NAD+ <=> Acetyl-CoA + CO2 + NADH + H+ (R00209, EC 1.2.1.104). Catalysed by pyruvate dehydrogenase E1 component subunit alpha: pdhA (K8M09_07660); pyruvate dehydrogenase E1 component subunit beta: K8M09_07665; dihydrolipoyl dehydrogenase: lpdA; pyruvate dehydrogenase E2 component (dihydrolipoyllysine-residue acetyltransferase): K8M09_07670.
4-Coumarate <=> 4-Hydroxystyrene. 4-Coumarate <=> 4-Hydroxystyrene + CO2 (R02952, EC 4.1.1.102). Catalysed by flavin prenyltransferase: K8M09_22180.
Sinapyl alcohol <=> Syringyl lignin (R03919, EC 1.11.1.21). Catalysed by catalase-peroxidase: katG (K8M09_21995).
L-Tyrosine <=> 3-(4-Hydroxyphenyl)pyruvate. L-Tyrosine + 2-Oxoglutarate <=> 3-(4-Hydroxyphenyl)pyruvate + L-Glutamate (R00734, EC 2.6.1.1, 2.6.1.57, 2.6.1.9). Catalysed by aspartate aminotransferase: K8M09_11405, K8M09_16625; histidinol-phosphate aminotransferase: K8M09_04840, hisC; aromatic-amino-acid transaminase: K8M09_19090.
Coniferyl alcohol <=> Guaiacyl lignin (R02596, EC 1.11.1.21). Catalysed by catalase-peroxidase: katG.
4-Coumaryl alcohol <=> p-Hydroxyphenyl lignin (R04007, EC 1.11.1.21). Catalysed by catalase-peroxidase: katG.
Dimethylallyl diphosphate <=> tRNA containing 6-isopentenyladenosine. Dimethylallyl diphosphate + tRNA adenine <=> Diphosphate + tRNA containing 6-isopentenyladenosine (R01122, EC 2.5.1.75). Catalysed by tRNA dimethylallyltransferase: miaA (K8M09_10140).
Dimethylallyl diphosphate <=> 1-Hydroxy-2-methyl-2-butenyl 4-diphosphate. Dimethylallyl diphosphate + 2 Oxidized ferredoxin + H2O <=> 1-Hydroxy-2-methyl-2-butenyl 4-diphosphate + 2 Reduced ferredoxin + 2 H+ (R08210, EC 1.17.7.4). Catalysed by 4-hydroxy-3-methylbut-2-en-1-yl diphosphate reductase: ispH.
Menaquinone <=> Menaquinol. Menaquinone + H+ + NADH <=> Menaquinol + NAD+ (R02964, EC 1.6.5.2). Catalysed by NAD(P)H dehydrogenase (quinone): wrbA (K8M09_06905); NAD(P)H dehydrogenase (quinone): K8M09_02660, K8M09_10085.
Isochorismate <=> Salicylate. Isochorismate <=> Salicylate + Pyruvate (R06602, EC 4.2.99.21). Catalysed by isochorismate pyruvate lyase: K8M09_01245.
Phylloquinol <=> Phylloquinone. Phylloquinone + NADH + H+ <=> Phylloquinol + NAD+ (R03816, EC 1.6.5.2). Catalysed by NAD(P)H dehydrogenase (quinone): wrbA; NAD(P)H dehydrogenase (quinone): K8M09_02660, K8M09_10085.
Diacetyl <=> (S)-Acetoin. Diacetyl + NADH + H+ <=> (S)-Acetoin + NAD+ (R09078, EC 1.1.1.304). Catalysed by meso-butanediol dehydrogenase / (S,S)-butanediol dehydrogenase / diacetyl reductase: K8M09_02430.
2-Oxoglutarate <=> Succinyl-CoA. 2-Oxoglutarate + CoA + NAD+ <=> Succinyl-CoA + CO2 + NADH + H+ (R08549, EC 1.2.1.105). Catalysed by 2-oxoglutarate dehydrogenase E1 component: K8M09_15865; dihydrolipoyl dehydrogenase: lpdA; 2-oxoglutarate dehydrogenase E2 component (dihydrolipoamide succinyltransferase): odhB (K8M09_15860).
L-Glutamate <=> 2-Oxoglutarate. 2 L-Glutamate + NADP+ <=> L-Glutamine + 2-Oxoglutarate + NADPH + H+ (R00114, EC 1.4.1.13). Catalysed by glutamate synthase (NADPH) large chain: gltB (K8M09_13780); glutamate synthase (NADPH) small chain: K8M09_13775.
L-Glutamate <=> L-Glutamyl 5-phosphate. ATP + L-Glutamate <=> ADP + L-Glutamyl 5-phosphate (R00239, EC 2.7.2.11). Catalysed by glutamate 5-kinase: proB (K8M09_17075).
L-Glutamate <=> N-Acetyl-L-glutamate. Acetyl-CoA + L-Glutamate <=> CoA + N-Acetyl-L-glutamate (R00259, EC 2.3.1.1). Catalysed by glutamate N-acetyltransferase / amino-acid N-acetyltransferase: argJ (K8M09_15710).
N-Acetyl-L-glutamate <=> N-Acetyl-L-glutamate 5-phosphate. ATP + N-Acetyl-L-glutamate <=> ADP + N-Acetyl-L-glutamate 5-phosphate (R02649, EC 2.7.2.8). Catalysed by acetylglutamate kinase: argB (K8M09_00310).
Uroporphyrinogen I <=> Coproporphyrinogen I. Uroporphyrinogen I <=> Coproporphyrinogen I + 4 CO2 (R04972, EC 4.1.1.37). Catalysed by uroporphyrinogen decarboxylase: hemE.
Heme <=> Heme O. Heme + H2O + trans,trans-Farnesyl diphosphate <=> Heme O + Diphosphate (R07411, EC 2.5.1.141). Catalysed by heme o synthase: K8M09_03760.
Heme O <=> Heme A. Heme O + H2O + 2 Acceptor <=> Heme A + 2 Reduced acceptor (R07412, EC 1.17.99.9). Catalysed by heme a synthase: K8M09_05990.
Heme <=> Biliverdin-IX-delta. Heme + 3 Reduced acceptor + 3 Oxygen <=> Biliverdin-IX-delta + CO + Fe2+ + 3 Acceptor + 3 H2O (R11816, EC 1.14.99.58). Catalysed by heme oxygenase (biliverdin-IX-beta and delta-forming): K8M09_11840.
3-Phospho-D-glycerate <=> 3-Phospho-D-glyceroyl phosphate. ATP + 3-Phospho-D-glycerate <=> ADP + 3-Phospho-D-glyceroyl phosphate (R01512, EC 2.7.2.3). Catalysed by phosphoglycerate kinase: K8M09_13560.
3-Phospho-D-glycerate <=> 3-Phosphonooxypyruvate. 3-Phospho-D-glycerate + NAD+ <=> 3-Phosphonooxypyruvate + NADH + H+ (R01513, EC 1.1.1.95). Catalysed by D-3-phosphoglycerate dehydrogenase / 2-oxoglutarate reductase: serA (K8M09_13395).
L-Serine <=> Pyruvate. L-Serine <=> Pyruvate + Ammonia (R00220, EC 4.3.1.17, 4.3.1.19). Catalysed by L-serine dehydratase: K8M09_08520; threonine dehydratase: ilvA (K8M09_06945).
L-Serine <=> O-Phospho-L-serine. O-Phospho-L-serine + H2O <=> L-Serine + Orthophosphate (R00582, EC 3.1.3.3). Catalysed by phosphoserine phosphatase: serB (K8M09_10145).
O-Phospho-L-serine <=> 3-Phosphonooxypyruvate. O-Phospho-L-serine + 2-Oxoglutarate <=> 3-Phosphonooxypyruvate + L-Glutamate (R04173, EC 2.6.1.52). Catalysed by phosphoserine aminotransferase: K8M09_13400.
L-Cystathionine <=> L-Homocysteine. L-Cystathionine + H2O <=> L-Homocysteine + Ammonia + Pyruvate (R01286, EC 4.4.1.13). Catalysed by cysteine-S-conjugate beta-lyase: K8M09_08355.
L-Homocysteine <=> L-Methionine. 5-Methyltetrahydrofolate + L-Homocysteine <=> Tetrahydrofolate + L-Methionine (R00946, EC 2.1.1.13). Catalysed by 5-methyltetrahydrofolate--homocysteine methyltransferase: bmt (K8M09_09665), K8M09_09755, metH (K8M09_16525).
2-(2'-Methylthio)ethylmalic acid <=> 3-(2'-Methylthio)ethylmalic acid (R08620, EC 4.2.1.170). Catalysed by 3-isopropylmalate/(R)-2-methylmalate dehydratase large subunit: leuC.
2-Oxo-5-methylthiopentanoic acid <=> Homomethionine. 2-Oxo-5-methylthiopentanoic acid + L-Amino acid <=> Homomethionine + 2-Oxo acid (R08622, EC 2.6.1.-). Catalysed by branched-chain amino acid aminotransferase: K8M09_04315.
D-Glycerate <=> 2-Phospho-D-glycerate. D-Glycerate + ATP <=> 2-Phospho-D-glycerate + ADP (R08572, EC 2.7.1.165). Catalysed by glycerate 2-kinase: K8M09_18240.
2-Phospho-D-glycerate <=> Phosphoenolpyruvate. 2-Phospho-D-glycerate <=> Phosphoenolpyruvate + H2O (R00658, EC 4.2.1.11). Catalysed by enolase 1/2/3: eno (K8M09_07650).
2-Phospho-D-glycerate <=> 3-Phospho-D-glycerate (R01518, EC 5.4.2.11). Catalysed by 2,3-bisphosphoglycerate-dependent phosphoglycerate mutase: K8M09_18425.
Ammonia <=> Carbamoyl phosphate. ATP + Ammonia + HCO3- <=> ADP + Carbamoyl phosphate + H2O (R00150, EC 2.7.2.2). Catalysed by carbamate kinase: arcC (K8M09_02680).
Ammonia <=> L-Glutamine. L-Glutamine + H2O <=> L-Glutamate + Ammonia (R00256, EC 3.5.1.2, 6.3.5.5). Catalysed by glutaminase: K8M09_08905; carbamoyl-phosphate synthase large subunit: carB; carbamoyl-phosphate synthase small subunit: carA; phosphoribosylformylglycinamidine synthase subunit PurQ / glutaminase: purQ (K8M09_08845).
L-Proline <=> (S)-1-Pyrroline-5-carboxylate. L-Proline + NAD+ <=> (S)-1-Pyrroline-5-carboxylate + NADH + H+ (R01248, EC 1.5.1.2). Catalysed by pyrroline-5-carboxylate reductase: proC (K8M09_11485).
L-Proline <=> (S)-1-Pyrroline-5-carboxylate. L-Proline + NADP+ <=> (S)-1-Pyrroline-5-carboxylate + NADPH + H+ (R01251, EC 1.5.1.2). Catalysed by pyrroline-5-carboxylate reductase: proC.
L-Proline <=> (S)-1-Pyrroline-5-carboxylate. L-Proline + Quinone <=> (S)-1-Pyrroline-5-carboxylate + Hydroquinone (R01253, EC 1.5.5.2). Catalysed by RHH-type transcriptional regulator, proline utilization regulon repressor / proline dehydrogenase / delta 1-pyrroline-5-carboxylate dehydrogenase: putA (K8M09_20025).
ATP + Glycerol <=> ADP + sn-Glycerol 3-phosphate (R00847, EC 2.7.1.30). Catalysed by glycerol kinase: glpK (K8M09_11955).
Links D-Glyceraldehyde and D-Glycerate. D-Glyceraldehyde + NAD+ + H2O <=> D-Glycerate + NADH + H+ (R01752, EC 1.2.1.3). Catalysed by aldehyde dehydrogenase (NAD+): K8M09_20110.
CDP-diacylglycerol <=> Phosphatidylserine. CDP-diacylglycerol + L-Serine <=> CMP + Phosphatidylserine (R01800, EC 2.7.8.8). Catalysed by CDP-diacylglycerol---serine O-phosphatidyltransferase: pssA (K8M09_05200).
Phosphatidylserine <=> Phosphatidylethanolamine. Phosphatidylserine <=> Phosphatidylethanolamine + CO2 (R02055, EC 4.1.1.65). Catalysed by phosphatidylserine decarboxylase: K8M09_05195.
Phosphatidate <=> CDP-diacylglycerol. CTP + Phosphatidate <=> Diphosphate + CDP-diacylglycerol (R01799, EC 2.7.7.41). Catalysed by phosphatidate cytidylyltransferase: K8M09_08250, K8M09_12180, K8M09_21160.
CDP-diacylglycerol <=> Phosphatidylcholine. CDP-diacylglycerol + Choline <=> CMP + Phosphatidylcholine (R05794, EC 2.7.8.24). Catalysed by phosphatidylcholine synthase: pcs (K8M09_07845).
Phosphatidate <=> 1-Acyl-sn-glycerol 3-phosphate. Phosphatidate + CoA <=> 1-Acyl-sn-glycerol 3-phosphate + Acyl-CoA (R02241, EC 2.3.1.51). Catalysed by 1-acyl-sn-glycerol-3-phosphate acyltransferase: K8M09_15380.
1,2-Diacyl-sn-glycerol <=> Phosphatidate. ATP + 1,2-Diacyl-sn-glycerol <=> ADP + Phosphatidate (R02240, EC 2.7.1.107). Catalysed by diacylglycerol kinase (ATP): K8M09_09315.
Phosphatidylethanolamine <=> Phosphatidyl-N-methylethanolamine. S-Adenosyl-L-methionine + Phosphatidylethanolamine <=> S-Adenosyl-L-homocysteine + Phosphatidyl-N-methylethanolamine (R02056, EC 2.1.1.17). Catalysed by phosphatidylethanolamine/phosphatidyl-N-methylethanolamine N-methyltransferase: K8M09_19515.
Phosphatidyl-N-methylethanolamine <=> Phosphatidyl-N-dimethylethanolamine. S-Adenosyl-L-methionine + Phosphatidyl-N-methylethanolamine <=> S-Adenosyl-L-homocysteine + Phosphatidyl-N-dimethylethanolamine (R03424, EC 2.1.1.71). Catalysed by phosphatidylethanolamine/phosphatidyl-N-methylethanolamine N-methyltransferase: K8M09_19515.
Phosphatidyl-N-dimethylethanolamine <=> Phosphatidylcholine. S-Adenosyl-L-methionine + Phosphatidyl-N-dimethylethanolamine <=> S-Adenosyl-L-homocysteine + Phosphatidylcholine (R01320, EC 2.1.1.71). Catalysed by phosphatidylethanolamine/phosphatidyl-N-methylethanolamine N-methyltransferase: K8M09_19515.
ADP <=> ATP. ATP + NDP <=> ADP + Nucleoside triphosphate (R00331, EC 2.7.4.6). Catalysed by nucleoside-diphosphate kinase: ndk (K8M09_05430).
L-Glutamate 5-semialdehyde <=> L-Glutamyl 5-phosphate. L-Glutamate 5-semialdehyde + Orthophosphate + NADP+ <=> L-Glutamyl 5-phosphate + NADPH + H+ (R03313, EC 1.2.1.41). Catalysed by glutamate-5-semialdehyde dehydrogenase: K8M09_17080.
